EMBL GEMs Sinorhizobium fredii HH103: Central Metabolism
Organism: Sinorhizobium fredii HH103
6 reactions and 10 genes.
The model file names no subsystems; reactions are grouped by the subsystem or pathway that their identifiers have in BiGG, VMH, KEGG or MetaCyc, so a group may be only a fragment of its pathway.

- FAD + Glycerol 3-phosphate → Dihydroxyacetone phosphate + FADH2 in the cytosol. Glycerol-3-phosphate dehydrogenase (FAD) (EC 1.1.99.5), encoded by WP_041410090.1.
- H+ + NADPH + Succinic semialdehyde ⇌ Gamma-hydroxybutyrate + NADP+ in the cytosol. Gamma-hydroxybutyrate dehydrogenase (NADPH) (EC 1.1.1.-, 1.1.1.), encoded by WP_014329080.1.
- Myo-Inositol + NAD+ → H+ + NADH + 2-Inosose in the cytosol. Inositol 2-dehydrogenase (EC 1.1.1.18), encoded by WP_014329221.1 or WP_014329381.1 or WP_080579765.1.
- Acetoacetate + Succinyl-CoA → Acetoacetyl-CoA + Succinate in the cytosol. 3-oxoacid CoA-transferase (Succinyl-CoA: acetoacetate) (EC 2.8.3.5), encoded by WP_014330330.1.
- ATP + Phosphate + Pyruvate → AMP + H+ + Phosphoenolpyruvate + Diphosphate in the cytosol. Pyruvate,phosphate dikinase. (EC 2.7.9.1), encoded by WP_014327629.1.
- CO2 + H2O + D-Ribulose 1,5-bisphosphate → 2 3-Phospho-D-glycerate + 2 H+ in the cytosol. Ribulose-bisphosphate carboxylase (EC 4.1.1.39), encoded by WP_014331157.1 or (WP_014331997.1 and WP_014331998.1).